Path2Models BMID000000140572: Selenocompound metabolism
Organism: Dehalogenimonas lykanthroporepellens (strain ATCC BAA-1523 / JCM 15061 / BL-DC-9)
6 reactions and 7 genes.
The model assigns no subsystems; reactions are grouped by the KEGG pathway of their KEGG reaction, so a group may be only a fragment of its pathway. Arrows are two-way because the pipeline did not curate directions.

1. Hydrogen selenide:NADP+ oxidoreductase, EC 1.8.1.2, 1.8.1.9
   2 H(+) + 3 H2O + 3 NADP(+) + hydrogen selenide ⇌ 5 H(+) + selenous acid + 3 NADPH  (intracellular)
   Genes: Dehly_0637

2. ATP:selenide, water phosphotransferase, EC 2.7.9.3
   H2O + ATP + hydrogen selenide ⇌ H(+) + selenophosphate + AMP + phosphate  (intracellular)
   Genes: Dehly_1500 or MetaCyc_GH8P_1550_MONOMER

3. selenophosphate:L-seryl-tRNASec selenium transferase, EC 2.9.1.1
   H(+) + phosphate + L-selenocysteinyl-tRNA(Sec) ⇌ selenophosphate + L-seryl-tRNA(Sec)  (intracellular)
   Genes: Dehly_1501 or MetaCyc_GH8P_1551_MONOMER

4. Selenomethionine:tRNAMet ligase (AMP-forming), EC 6.1.1.10
   diphosphate(3-) + AMP + Sem-tRNA(Met) ⇌ L-selenomethionine + ATP + tRNA(Met)  (intracellular)
   Genes: Dehly_1271

5. Selenocystathionine L-homocysteine-lyase (deaminating), EC 4.4.1.8
   2 H(+) + NH4(+) + pyruvate + selenohomocysteine ⇌ 2 H(+) + L-selenocystathionine + H2O  (intracellular)
   Genes: Dehly_0142

6. methaneselenol:NADP+ oxidoreductase, EC 1.8.1.9
   2 H2O + 2 NADP(+) + methylselenol ⇌ 2 H(+) + Methylselenic acid + 2 NADPH  (intracellular)
   Genes: Dehly_0637